2751153.3 (emmamglass/ProbioticsAndWomensHealth): Streptomycin biosynthesis
Organism: Coprobacter secundus subsp. similis
8 reactions and 18 genes.
The model file names no subsystems; reactions are grouped by the subsystem or pathway that their identifiers have in BiGG, VMH, KEGG or MetaCyc, so a group may be only a fragment of its pathway.
The model names genes by KEGG entries, such as osp:Odosp_3014. These are probably homologs, not this organism's own genes.

1. Dttp:Alpha-D-Glucose-1-Phosphate Thymidylyltransferase, EC 2.7.7.24
   Glucose-1-phosphate + TTP <=> PPi + dTDPglucose  (cytosol)
   Genes: osp:Odosp_3014 or bvs:BARVI_03140 or halr:EFA46_009355 or xyl:ET495_09035 or laj:A0128_02105

2. Dtdp-Glucose 4,6-Dehydratase, EC 4.2.1.46
   dTDPglucose => H2O + dTDP-4-oxo-6-deoxy-D-glucose  (cytosol)
   Genes: tcx:Tcr_1462 or bvs:BARVI_03145

3. dTDP-4-dehydro-6-deoxy-D-glucose 3,5-epimerase, EC 5.1.3.13
   dTDP-4-oxo-6-deoxy-D-glucose <=> dTDP-4-oxo-L-rhamnose  (cytosol)
   Genes: bvs:BARVI_08250

4. Dtdp-4-Dehydrorhamnose Reductase, EC 1.1.1.133
   dTDP-4-oxo-L-rhamnose + NADPH + H+ <=> dTDP-rhamnose + NADP  (cytosol)
   Genes: ppn:Palpr_1216

5. Hexokinase, EC 2.7.1.1, 2.7.1.2
   ATP + D-Glucose <=> ADP + H+ + D-glucose-6-phosphate  (cytosol)
   Genes: ocn:CUC15_11235 or bth:BT_4654 or bvs:BARVI_04720

6. 1D-myo-inositol-3-phosphate lyase (isomerizing), EC 5.5.1.4
   6-O-phosphonato-alpha-D-glucopyranose => Inositol 3-phosphate  (cytosol)
   Genes: dys:G7050_02880

7. Myo-Inositol-1(Or 4)-Monophosphatase, EC 3.1.3.25
   H2O + Inositol 3-phosphate => Phosphate + L-Inositol  (cytosol)
   Genes: buy:D8S85_07015

8. myo-Inositol:NAD+ 2-oxidoreductase, EC 1.1.1.18
   NAD + L-Inositol <=> 2-Inosose + NADH + H+  (cytosol)
   Genes: eol:Emtol_4141 or gim:F1728_21700 or gim:F1728_28710 or pjd:Pjdr2_1952